Shewanella_oneidensis_MR-1_SEED_model (cshenry/fba_tools): Anthocyanin biosynthesis
Organism: Shewanella oneidensis
6 reactions and 1 gene.
The model file names no subsystems; reactions are grouped by the subsystem or pathway that their identifiers have in BiGG, VMH, KEGG or MetaCyc, so a group may be only a fragment of its pathway.

reaction | equation | compartment | EC | gene rule | PMID
rxn07670_c0: hydroxycinnamoyl CoA anthocyanidin 3 5 diglucoside 5 O glucoside 6 O hydroxycinnamoyltransferase | 4-Coumaroyl-CoA + Pelargonin <=> CoA + Pelargonidin 3-O-beta-D-glucoside 5-O-(6-coumaroyl-beta-D-glucoside) | cytosol_0 | 2.3.1.153 | fig|211586.9.peg.4253 | -
rxn07721_c0: hydroxycinnamoyl CoA anthocyanidin 3 5 diglucoside 5 O glucoside 6 O hydroxycinnamoyltransferase | Caffeoyl-CoA + Cyanin <=> CoA + Cyanidin 3-glucoside 5-caffeoylglucoside | cytosol_0 | 2.3.1.153 | fig|211586.9.peg.4253 | -
rxn07734_c0: hydroxycinnamoyl CoA anthocyanidin 3 5 diglucoside 5 O glucoside 6 O hydroxycinnamoyltransferase | Caffeoyl-CoA + Delphin <=> CoA + Delphinidin 3-glucoside 5-caffoyl-glucoside | cytosol_0 | 2.3.1.153 | fig|211586.9.peg.4253 | -
rxn07673_c0: hydroxycinnamoyl CoA anthocyanidin 3 5 diglucoside 5 O glucoside 6 O hydroxycinnamoyltransferase | 4-Coumaroyl-CoA + Delphin <=> CoA + Delphinidin 3-O-beta-D-glucoside 5-O-(6-coumaroyl-beta-D-glucoside) | cytosol_0 | 2.3.1.153 | fig|211586.9.peg.4253 | -
rxn07720_c0: hydroxycinnamoyl CoA anthocyanidin 3 5 diglucoside 5 O glucoside 6 O hydroxycinnamoyltransferase | Caffeoyl-CoA + Pelargonin <=> CoA + Pelargonidin 3-glucoside 5-caffeoylglucoside | cytosol_0 | 2.3.1.153 | fig|211586.9.peg.4253 | -
rxn07672_c0: hydroxycinnamoyl CoA anthocyanidin 3 5 diglucoside 5 O glucoside 6 O hydroxycinnamoyltransferase | 4-Coumaroyl-CoA + Cyanin <=> CoA + Cyanidin 3-O-beta-D-glucoside 5-O-(6-coumaroyl-beta-D-glucoside) | cytosol_0 | 2.3.1.153 | fig|211586.9.peg.4253 | -